Lipopolysaccharide biosynthesis in Escherichia coli B093
Subsystem of AGORA2 Escherichia coli B093, a genome-scale metabolic model of Escherichia coli B093, version 2.01. It holds 31 reactions and 32 genes.

reaction | equation | compartment | EC | gene rule | PMID
GLCTR4r: Glucosyltransferase IV, reversible | phosphate + Sucrose ⇌ D-Fructose + D-Glucose 1-phosphate | cytosol | 2.4.1.- | WP_000810475.1 | -
KDOPSr: 3-deoxy-D-manno-octulosonic-acid 8-phosphate synthease, reversible | D-Arabinose 5-phosphate + H2O + Phosphoenolpyruvate ⇌ 3-Deoxy-D-manno-octulosonate 8-phosphate + phosphate | cytosol | 2.5.1.55 | ESNG_RS03205 | -
KDOPP: 3-deoxy-manno-octulosonate-8-phosphatase | H2O + 3-Deoxy-D-manno-octulosonate 8-phosphate → 3-Deoxy-D-manno-2-octulosonate + phosphate | cytosol | 3.1.3.45 | ESNG_RS23485 | -
KDOCT2: 3-deoxy-manno-octulosonate cytidylyltransferase | CTP + 3-Deoxy-D-manno-2-octulosonate → CMP-3-deoxy-D-manno-octulosonate + Diphosphate | cytosol | 2.7.7.38 | (ESNG_RS22205 or WP_000011612.1 or ESNG_RS16465 or WP_000030752.1) or (WP_000922440.1 or ESNG_RS09115 or ESNG_RS04120) | -
CDOSKT: 3-deoxy-D-manno-octulosonic acid transferase | CMP-3-deoxy-D-manno-octulosonate + KDO-lipid IV(A) ⇌ CMP + H+ + KDO(2)-lipid IV(A) | cytosol | 2.4.99.13 | - | -
EDTXS1: Endotoxin Synthesis (lauroyl transferase) | Dodecanoyl-ACP (n-C12:0ACP) + KDO(2)-lipid IV(A) → acyl carrier protein + KDO(2)-lipid IV(A) with laurate | cytosol | 2.3.1.- | ESNG_RS16335 or ESNG_RS03725 or WP_001295958.1 or ESNG_RS17045 | -
EDTXS2: Endotoxin Synthesis (myristoyl transferase) | KDO(2)-lipid IV(A) with laurate + Myristoyl-ACP (n-C14:0ACP) → acyl carrier protein + KDO(2)-lipid (A) | cytosol | 2.3.1.- | - | -
HEPT1: heptosyltransferase I (LPS core synthesis) | ADP-L-glycero-D-manno-heptose + KDO(2)-lipid (A) → ADP + H+ + heptosyl-kdo2-lipidA | cytosol | 2.4.1.- | ESNG_RS11855 | -
HEPT2: heptosyltransferase II (LPS core synthesis) | ADP-L-glycero-D-manno-heptose + heptosyl-kdo2-lipidA → ADP + H+ + heptosyl-heptosyl-kdo2-lipidA | cytosol | 2.4.1.- | ESNG_RS11850 | -
HEPK1: LPS heptose kinase I (LPS core synthesis) | ATP + heptosyl-heptosyl-kdo2-lipidA → ADP + H+ + phospho-heptosyl-heptosyl-kdo2-lipidA | cytosol | 2.7.1.166 | ESNG_RS11890 | -
HEPT3: heptosyltransferase III (LPS core synthesis) | ADP-L-glycero-D-manno-heptose + phospho-heptosyl-heptosyl-kdo2-lipidA → ADP + H+ + heptosyl-phospho-heptosyl-heptosyl-kdo2-lipidA | cytosol | 2.4.1.- | ESNG_RS11900 | -
HEPK2: LPS heptose kinase II (LPS core synthesis) | ATP + heptosyl-phospho-heptosyl-heptosyl-kdo2-lipidA → ADP + H+ + phospho-heptosyl-phospho-heptosyl-heptosyl-kdo2-lipidA | cytosol | 2.7.1.167 | ESNG_RS11875 | -
MOAT3C: 3-deoxy-D-manno-octulosonic acid transferase III (LPS core biosynthesis) | CMP-3-deoxy-D-manno-octulosonate + phospho-heptosyl-phospho-heptosyl-heptosyl-kdo2-lipidA → CMP + H+ + kdo-phospho-heptosyl-phospho-heptosyl-heptosyl-kdo2-lipidA | cytosol | 2.4.99.12 | - | -
RHAT1: rhamnosyltransferase I (LPS core biosynthesis) | dTDP-L-rhamnose + kdo-phospho-heptosyl-phospho-heptosyl-heptosyl-kdo2-lipidA → dTDP + H+ + inner core oligosaccharide lipid A (E coli) | cytosol | 2.4.1.- | - | -
GLCTR1: glucosyltransferase I (LPS core synthesis) | inner core oligosaccharide lipid A (E coli) + UDPglucose → glucosyl-inner core oligosaccharide lipid A + H+ + UDP | cytosol | 2.4.1.- | ESNG_RS11895 | -
GALT1: galactosyltransferase I (LPS core synthesis) | glucosyl-inner core oligosaccharide lipid A + UDPglucose → galactosyl-glucosyl-inner core oligosaccharide lipid A + H+ + UDP | cytosol | 2.4.1.- | - | -
GLCTR2: glucosyltransferase II (LPS core synthesis) | galactosyl-glucosyl-inner core oligosaccharide lipid A + UDPglucose → glucosyl-galactosyl-glucosyl-inner core oligosaccharide lipid A + H+ + UDP | cytosol | 2.4.1.- | - | -
GLCTR3: glucosyltransferase III (LPS core synthesis) | glucosyl-galactosyl-glucosyl-inner core oligosaccharide lipid A + UDPglucose → glucosyl-glucosyl-galactosyl-glucosyl-inner core oligosaccharide lipid A + H+ + UDP | cytosol | 2.4.1.- | ESNG_RS11870 | -
HEPT4: heptosyltransferase IV (LPS core synthesis) | ADP-L-glycero-D-manno-heptose + glucosyl-glucosyl-galactosyl-glucosyl-inner core oligosaccharide lipid A → ADP + core oligosaccharide lipid A + H+ | cytosol | 2.4.1.56 | - | -
MOAT: 3-deoxy-D-manno-octulosonic acid transferase | CMP-3-deoxy-D-manno-octulosonate + 2,3,23-Tetrakis(beta-hydroxymyristoyl)-D-glucosaminyl-1,6-beta-D-glucosamine 1,4-bisphosphate → CMP + H+ + KDO-lipid IV(A) | cytosol | 2.4.99.12 | - | -
S7PIr: sedoheptulose 7-phosphate isomerase (reversible) | Sedoheptulose 7-phosphate ⇌ D-Glycero-D-manno-heptose 7-phosphate | cytosol | 5.3.1.- | - | -
GMHEPK: D-glycero-D-manno-heptose 7-phosphate kinase | ATP + D-Glycero-D-manno-heptose 7-phosphate → ADP + D-Glycero-D-manno-heptose 1,7-bisphosphate + H+ | cytosol | 2.7.1.167, 2.7.7.70 | - | -
GMHEPPA: D-glycero-D-manno-heptose 1,7-bisphosphate phosphatase | D-Glycero-D-manno-heptose 1,7-bisphosphate + H2O → D-Glycero-D-manno-heptose 1-phosphate + phosphate | cytosol | 3.1.3.82, 3.1.3.83 | ESNG_RS08985 or WP_001361495.1 | -
GMHEPAT: D-glycero-D-manno-hepose 1-phosphate adenyltransferase | ATP + D-Glycero-D-manno-heptose 1-phosphate + H+ → ADP-D-glycero-D-manno-heptose + Diphosphate | cytosol | 2.7.1.167, 2.7.7.70 | - | -
AGMHE: ADP-D-glycero-D-manno-heptose epimerase | ADP-D-glycero-D-manno-heptose → ADP-L-glycero-D-manno-heptose | cytosol | 5.1.3.20 | ESNG_RS11845 | -
TDPDRRr: dTDP-4-dehydrorhamnose reductase, reversible | dTDP-4-dehydro-6-deoxy-L-mannose(2-) + H+ + NADPH ⇌ dTDP-L-rhamnose + NADP+ | cytosol | 1.1.1.133 | - | -
UHGADA: UDP-3-O-acetylglucosamine deacetylase | H2O + UDP-3-O-(3-hydroxytetradecanoyl)-N-acetylglucosamine → Acetate + UDP-3-O-(3-hydroxytetradecanoyl)-D-glucosamine | cytosol | 3.5.1.108 | ESNG_RS04500 or WP_000595482.1 | -
U23GAAT: UDP-3-O-(3-hydroxymyristoyl)glucosamine acyltransferase | (R)-3-Hydroxytetradecanoyl-[acyl-carrier protein] + UDP-3-O-(3-hydroxytetradecanoyl)-D-glucosamine → acyl carrier protein + H+ + UDP-2,3-bis(3-hydroxytetradecanoyl)glucosamine | cytosol | 2.3.1.191 | ESNG_RS09095 | -
LPADSS: Lipid A disaccaride synthase | 2,3-Bis(3-hydroxytetradecanoyl)-beta-D-glucosaminyl 1-phosphate + UDP-2,3-bis(3-hydroxytetradecanoyl)glucosamine → H+ + Lipid A Disaccharide + UDP | cytosol | 2.4.1.182 | ESNG_RS09080 or WP_000139678.1 | -
TDSK: Tetraacyldisaccharide 4kinase | ATP + Lipid A Disaccharide → ADP + H+ + 2,3,23-Tetrakis(beta-hydroxymyristoyl)-D-glucosaminyl-1,6-beta-D-glucosamine 1,4-bisphosphate | cytosol | 2.7.1.130 | ESNG_RS16450 or WP_000570566.1 | -
USHD: UDP-sugar hydrolase | H2O + UDP-2,3-bis(3-hydroxytetradecanoyl)glucosamine → 2 H+ + 2,3-Bis(3-hydroxytetradecanoyl)-beta-D-glucosaminyl 1-phosphate + UMP | cytosol | 3.6.1.45 | ESNG_RS21995 | -